Streptomycin biosynthesis in Oryzisolibacter propanilivorax
Subsystem of 1527607.0 (lanl/friendlyNets), a genome-scale metabolic model of Oryzisolibacter propanilivorax. It holds 5 reactions and 6 genes.
The model file names no subsystems; reactions are grouped by the subsystem or pathway that their identifiers have in BiGG, VMH, KEGG or MetaCyc, so a group may be only a fragment of its pathway.

- Glucose-1-phosphate + TTP -> PPi + dTDPglucose in the cytosol. dTTP:alpha-D-glucose-1-phosphate thymidylyltransferase (EC 2.7.7.24), encoded by SDM30816.1.
- dTDPglucose -> H2O + dTDP-4-oxo-6-deoxy-D-glucose in the cytosol. dTDPglucose 4,6-hydro-lyase (EC 4.2.1.46), encoded by SDM30852.1.
- dTDP-4-oxo-6-deoxy-D-glucose <-> dTDP-4-oxo-L-rhamnose in the cytosol. dTDP-4-dehydro-6-deoxy-D-glucose 3,5-epimerase (EC 5.1.3.13), encoded by SDM67122.1 or SDM30800.1.
- dTDP-rhamnose + NADP <-> NADPH + H+ + dTDP-4-oxo-L-rhamnose in the cytosol. dTDP-6-deoxy-L-mannose:NADP+ 4-oxidoreductase (EC 1.1.1.133), encoded by SDM30831.1.
- Inositol 3-phosphate + H2O -> Phosphate + L-Inositol in the cytosol. 1D-myo-Inositol 3-phosphate phosphohydrolase (EC 3.1.3.25), encoded by SDM60223.1.